673548.0 (lanl/friendlyNets): Tyrosine metabolism
Organism: Comamonas terrae
8 reactions and 11 genes.
The model file names no subsystems; reactions are grouped by the subsystem or pathway that their identifiers have in BiGG, VMH, KEGG or MetaCyc, so a group may be only a fragment of its pathway.

- 2,4-Dihydroxyhept-2-enedioate => Pyruvate + 4-Oxobutanoate in the cytosol. rxn01203 (EC 4.1.2.-), encoded by hpaI [WP_066476378.1] or Cte04_RS08520 [WP_066475455.1] or Cte04_RS07465 [WP_066474740.1].
- Homoprotocatechuate + O2 => 5-Carboxymethyl-2-hydroxymuconic semialdehyde + H+ in the cytosol. 3,4-Dihydroxyphenylacetate:oxygen 2,3-oxidoreductase (decyclizing) (EC 1.13.11.15), encoded by hpaD [WP_066474758.1].
- H2O + NAD + 5-Carboxymethyl-2-hydroxymuconic semialdehyde => NADH + 2 H+ + 5-Carboxymethyl-2-hydroxymuconate in the cytosol. 5-carboxymethyl-2-hydroxymuconic-semialdehyde:NAD+ oxidoreductase (EC 1.1.1.312, 1.2.1.45, 1.2.1.60), encoded by hpaE [WP_066474768.1].
- 5-Carboxymethyl-2-hydroxymuconate <=> 5-Carboxy-2-oxohept-3-enedioate in the cytosol. 5-Carboxymethyl-2-hydroxymuconate delta2,delta4-2-oxo,delta3-isomerase (EC 5.3.3.10), encoded by Cte04_RS07480 [WP_066475388.1].
- H+ + 5-Carboxy-2-oxohept-3-enedioate => CO2 + 2-Hydroxyhepta-2,4-dienedioate in the cytosol. 5-Oxopent-3-ene-1,2,5-tricarboxylate carboxy-lyase (EC 4.1.1.68), encoded by Cte04_RS07510 [WP_066474778.1] or Cte04_RS07505 [WP_066474775.1].
- 2-Hydroxyhepta-2,4-dienedioate => 2-Oxohept-3-enedioate in the cytosol. rxn02885 (EC 5.3.2.M1, 5.3.3.-), encoded by Cte04_RS07505 [WP_066474775.1].
- Acetoacetate + H+ + Fumarate <=> Fumarylacetoacetate + H2O in the cytosol. 4-fumarylacetoacetate fumarylhydrolase (EC 3.7.1.2), encoded by Cte04_RS09320 [WP_066475773.1] or Cte04_RS00010 [WP_066469711.1].
- 2,4-Dihydroxyhept-2-enedioate => H2O + 2-Oxohept-3-enedioate in the cytosol. rxn02883 (EC 4.2.1.-), encoded by hpaH [WP_066474751.1].